One subsystem of target_model_Cluster22_nrps (kaist-sbml/gem), a genome-scale metabolic model of an organism or community that the file does not name: 21 reactions and 24 genes.

1. adenylosuccinate synthase, EC 6.3.4.4
   GTP + IMP + L-Aspartate → Phosphate + GDP + 2 H+ + N6-(1,2-Dicarboxyethyl)-AMP  (cytoplasm)
   Genes: SAP1_RS23575

2. adenylsuccinate lyase, EC 4.3.2.2
   N6-(1,2-Dicarboxyethyl)-AMP ⇌ AMP + Fumarate  (cytoplasm)
   Genes: SAP1_RS36450

3. adenylosuccinate lyase, EC 4.3.2.2
   (S)-2-[5-Amino-1-(5-phospho-D-ribosyl)imidazole-4-carboxamido]succinate ⇌ 5-Amino-1-(5-Phospho-D-ribosyl)imidazole-4-carboxamide + Fumarate  (cytoplasm)
   Genes: SAP1_RS36450

4. phosphoribosylaminoimidazolecarboxamide formyltransferase, EC 2.1.2.3
   5-Amino-1-(5-Phospho-D-ribosyl)imidazole-4-carboxamide + 10-Formyltetrahydrofolate ⇌ 5-Formamido-1-(5-phospho-D-ribosyl)imidazole-4-carboxamide + 5,6,7,8-Tetrahydrofolate  (cytoplasm)
   Genes: SAP1_RS17875

5. IMP cyclohydrolase, EC 2.1.2.3, 3.5.4.10
   H2O + IMP ⇌ 5-Formamido-1-(5-phospho-D-ribosyl)imidazole-4-carboxamide  (cytoplasm)
   Genes: SAP1_RS17875

6. phosphoribosylglycinamide formyltransferase, EC 2.1.2.2
   N1-(5-Phospho-D-ribosyl)glycinamide + 10-Formyltetrahydrofolate ⇌ H+ + 5,6,7,8-Tetrahydrofolate + N2-Formyl-N1-(5-phospho-D-ribosyl)glycinamide  (cytoplasm)
   Genes: SAP1_RS17880

7. phosphoribosylformylglycinamidine synthase, EC 6.3.5.3
   H2O + ATP + N2-Formyl-N1-(5-phospho-D-ribosyl)glycinamide + L-Glutamine → 2-(Formamido)-N1-(5-phospho-D-ribosyl)acetamidine + Phosphate + H+ + L-Glutamate + ADP  (cytoplasm)
   Genes: SAP1_RS21460 and SAP1_RS21455 and SAP1_RS21450

8. phosphoribosylaminoimidazole synthase, EC 6.3.3.1
   2-(Formamido)-N1-(5-phospho-D-ribosyl)acetamidine + ATP → 5-amino-1-(5-phospho-D-ribosyl)imidazole + Phosphate + 2 H+ + ADP  (cytoplasm)
   Genes: SAP1_RS21430

9. phosphoribosylaminoimidazole carboxylase, EC 4.1.1.21
   5-amino-1-(5-phospho-D-ribosyl)imidazole + CO2 ⇌ H+ + 5-amino-1-(5-phospho-D-ribosyl)imidazole-4-carboxylate  (cytoplasm)
   Genes: SAP1_RS25975 and SAP1_RS25970

10. phosphoribosylaminoimidazolesuccinocarboxamide synthase, EC 6.3.2.6
   ATP + 5-amino-1-(5-phospho-D-ribosyl)imidazole-4-carboxylate + L-Aspartate → (S)-2-[5-Amino-1-(5-phospho-D-ribosyl)imidazole-4-carboxamido]succinate + Phosphate + H+ + ADP  (cytoplasm)
   Genes: SAP1_RS21505

11. aspartate carbamoyltransferase, EC 2.1.3.2
   Carbamoyl phosphate + L-Aspartate → Phosphate + H+ + N-Carbamoyl-L-aspartate  (cytoplasm)
   Genes: SAP1_RS35370

12. dihydroorotase, EC 3.5.2.3
   (S)-Dihydroorotate + H2O ⇌ N-Carbamoyl-L-aspartate + H+  (cytoplasm)
   Genes: SAP1_RS10545 or SAP1_RS35375

13. CTP synthase (NH3), EC 6.3.4.2
   Ammonium + ATP + UTP → Phosphate + CTP + 2 H+ + ADP  (cytoplasm)
   Genes: SAP1_RS33530

14. CTP synthase (glutamine), EC 6.3.4.2
   H2O + ATP + L-Glutamine + UTP → Phosphate + CTP + 2 H+ + ADP + L-Glutamate  (cytoplasm)
   Genes: SAP1_RS33530

15. dihydroorotic acid (menaquinone-9)
   (S)-Dihydroorotate + Menaquinone 9 → Orotate + Menaquinol 9  (cytoplasm)
   Genes: SAP1_RS35395

16. orotate phosphoribosyltransferase, EC 2.4.2.10
   Diphosphate + Orotidine 5'-phosphate ⇌ 5-Phospho-alpha-D-ribose 1-diphosphate + Orotate  (cytoplasm)
   Genes: SAP1_RS23440

17. glutamine phosphoribosyldiphosphate amidotransferase, EC 2.4.2.14
   H2O + L-Glutamine + 5-Phospho-alpha-D-ribose 1-diphosphate → Diphosphate + L-Glutamate + 5-Phospho-beta-D-ribosylamine  (cytoplasm)
   Genes: SAP1_RS21435

18. phosphoribosylglycinamide synthase, EC 6.3.4.13
   ATP + 5-Phospho-beta-D-ribosylamine + Glycine ⇌ N1-(5-Phospho-D-ribosyl)glycinamide + Phosphate + H+ + ADP  (cytoplasm)
   Genes: SAP1_RS21520

19. IMP dehydrogenase, EC 1.1.1.205
   H2O + IMP + Nicotinamide adenine dinucleotide → Xanthosine 5'-phosphate + Nicotinamide adenine dinucleotide - reduced + H+  (cytoplasm)
   Genes: (SAP1_RS25870 and SAP1_RS35475 and SAP1_RS25875) or SAP1_RS25870 or SAP1_RS35475

20. GMP synthase, EC 6.3.5.2
   H2O + ATP + Xanthosine 5'-phosphate + L-Glutamine → AMP + GMP + Diphosphate + L-Glutamate + 2 H+  (cytoplasm)
   Genes: SAP1_RS18045

21. orotidine-5'-phosphate decarboxylase, EC 4.1.1.23
   H+ + Orotidine 5'-phosphate → UMP + CO2  (cytoplasm)
   Genes: SAP1_RS35400

Subsystem: Purine and Pyrimidine Biosynthesis